A KEGG organism pathway
Organism: Campylobacter jejuni subsp. jejuni 00-2538 (Prokaryotes > Bacteria > Campylobacterota > Campylobacter)
Projected from a reference pathway through KEGG orthologs, so not all of it need apply to this organism.

Interactions and regulation (reference wiring, genes placed by orthology)
Key: -> activation, -| inhibition, => induced expression, =| repressed expression, --- binding, -+- dissociation, ..> indirect effect, -/- lost interaction, ... state change.
N565_01204 [luxS] is linked to R-THMF (relation type not given)

Genes
N565_01204: S-ribosylhomocysteinase [K07173; EC 4.4.1.21]
N565_00379: anthranilate synthase subunit I [K01657; EC 4.1.3.27]
N565_00745: phospho-2-dehydro-3-deoxyheptonate aldolase [K01626; EC 2.5.1.54]
N565_00756: ABC transporter substrate-binding protein [K02055]
N565_00760: ABC transporter permease [K02053]
N565_00759: ABC transporter permease [K02054]
N565_01031: branched-chain amino acid ABC transporter substrate-binding protein [K01999]
N565_01032: branched-chain amino acid ABC transporter substrate-binding protein [K01999]
N565_01030: branched-chain amino acid ABC transporter permease [K01997]
N565_01029: branched-chain amino acid ABC transporter permease [K01998]
livG (N565_01028): leucine/isoleucine/valine transporter ATP-binding subunit [K01995]
N565_01027: amino acid ABC transporter ATPase [K01996]
N565_01008: GTP cyclohydrolase [K01497; EC 3.5.4.25]
N565_01648: riboflavin deaminase [K11752; EC 3.5.4.26, 1.1.1.193]
N565_00398: RND transporter [K18139]
N565_00976: insertase [K03217]
N565_01995: preprotein translocase subunit SecE [K03073]
N565_00216: preprotein translocase subunit SecG [K03075]
N565_01716: preprotein translocase subunit SecY [K03076]
N565_01105: preprotein translocase subunit YajC [K03210]
N565_00960: preprotein translocase subunit SecA [K03070; EC 7.4.2.8]
N565_01211: cell division protein FtsY [K03110]
N565_00738: signal recognition particle [K03106; EC 3.6.5.4]

This pathway is Quorum sensing - Campylobacter jejuni subsp. jejuni 00-2538.
KEGG pathway cjeu02024
Class: Cellular Processes > Cellular community - prokaryotes

Quorum sensing (QS) is a regulatory system that allows bacteria to share information about cell density and adjust gene expression accordingly. All QS bacteria produce and release chemical signal molecules called autoinducers (AIs) that increase in concentration as a function of cell density. The most commonly studied AIs belong to one of the following three categories: acylated homoserine lactones, also referred to as AI-1, used by Gram-negative bacteria; peptide signals, used by Gram-positive bacteria; and AI-2, used by both Gram-negative and Gram-positive bacteria. QS can be divided into at least 4 steps: production of AIs by the bacterial cell; release of AIs, either actively or passively, into the surrounding environment; recognition of AIs by specific receptors; and leading to changes in gene regulation once they exceed a threshold concentration. The processes controlled by QS include virulence, competence, conjugation, antibiotic production, motility, sporulation, and biofilm formation.
